One subsystem of Methanosarcina barkeri str. fusaro SEED model (ModelSEED/ProjectNotebooks), a genome-scale metabolic model of Methanosarcina barkeri str. Fusaro: 5 reactions and 7 genes.
The model file names no subsystems; reactions are grouped by the subsystem or pathway that their identifiers have in BiGG, VMH, KEGG or MetaCyc, so a group may be only a fragment of its pathway.

- H2O + Acetylphosphate => Phosphate + Acetate + 2 H+ in the cytosol. Acetyl phosphate phosphohydrolase (EC 3.6.1.7), encoded by MBd2052.
- NADP + L-Malate <=> NADPH + Oxaloacetate + H+ in the cytosol. (S)-Malate:NADP+ oxidoreductase (EC 1.1.1.82), encoded by MBd1031.
- NAD + L-Malate <=> NADH + CO2 + Pyruvate in the cytosol. (S)-Malate:NADP+ oxidoreductase(oxaloacetate-decarboxylating) (EC 1.1.1.38), encoded by MBd2694.
- ATP + Phosphate + Pyruvate + H+ => PPi + AMP + Phosphoenolpyruvate in the cytosol. ATP:pyruvate,orthophosphate phosphotransferase (EC 2.7.9.1), encoded by MBd2546.
- H2O + ATP + Pyruvate => Phosphate + AMP + Phosphoenolpyruvate + H+ in the cytosol. ATP:pyruvate,water phosphotransferase (EC 2.7.9.2), encoded by (MBd1302) or (MBd2674) or (MBd2042).

Subsystem: Pyruvate metabolism